Inositol phosphate metabolism in Cutibacterium acnes SK187
Subsystem of AGORA2 Cutibacterium acnes SK187, a genome-scale metabolic model of Cutibacterium acnes SK187, version 2.01. It holds 9 reactions and 14 genes.

1. inositol 2 dehydrogenase, EC 1.1.1.18
   myo-inositol + NAD+ → 2-Inosose + H+ + NADH  (cytosol)
   Genes: (WP_002516633.1 or HMPREF1034_RS08205 or HMPREF1034_RS08180) or WP_002516663.1

2. 2-Inosose dehydratase, EC 4.2.1.44
   2-Inosose → D-2,3-Diketo 4-deoxy-epi-inositol + H2O  (cytosol)
   Genes: WP_002516737.1 or HMPREF1034_RS08185

3. D-2,3-Diketo 4-deoxy-epi-inositol dehydratase, EC 3.7.1
   D-2,3-Diketo 4-deoxy-epi-inositol + H2O → 2-deoxy-5-keto-D-gluconic acid + H+  (cytosol)
   Genes: HMPREF1034_RS08235

4. 5-deoxy-glucuronate isomerase (EC 5.3.1.-), EC 5.3.1.30
   5-Deoxy glucuronic acid ⇌ 2-deoxy-5-keto-D-gluconic acid  (cytosol)
   Genes: WP_002516676.1 or HMPREF1034_RS08240

5. 2-Deoxy-5-Keto-D-gluconate kinase, EC 2.7.1.92
   ATP + 2-deoxy-5-keto-D-gluconic acid → ADP + 6-phosphonato-5-dehydro-2-deoxy-D-gluconate(3-) + H+  (cytosol)
   Genes: HMPREF1034_RS08250 and (HMPREF1034_RS08240 or WP_002516676.1)

6. 2-Deoxy-5-keto-D-gluconate 6-phosphate aldolase, EC 4.1.2.29
   6-phosphonato-5-dehydro-2-deoxy-D-gluconate(3-) → Dihydroxyacetone phosphate + 3-oxopropanoate  (cytosol)
   Genes: HMPREF1034_RS08245

7. D-2,3-Dikety 4-deoxy-epi-inisitol dehydratase, EC 3.7.1.22
   D-2,3-Diketo 4-deoxy-epi-inositol + H2O → 5-Deoxy glucuronic acid + H+  (cytosol)
   Genes: HMPREF1034_RS08235 or HMPREF1034_RS08420

8. myo-Inositol-hexakisphosphate 6-phosphohydrolase
   H2O + myo-inositol hexakisphosphate(12-) ⇌ myo-inositol 1,3,4,5,6-pentakisphosphate(10-) + phosphate  (cytosol)
   Genes: HMPREF1034_RS02695

9. ATP:1-phosphatidyl-1D-myo-inositol-4-phosphate 5-phosphotransferase
   ATP + 1-phosphatidyl-1D-myo-inositol 4-phosphate(3-) ⇌ ADP + H+ + phosphatidylinositol 4,5-bisphosphate  (cytosol)
   Genes: WP_002516811.1